Steroid hormone biosynthesis in Listeria monocytogenes serotype 1/2b str. 10-0810
Subsystem of 1196163.3 (emmamglass/PATHGENN), a genome-scale metabolic model of Listeria monocytogenes serotype 1/2b str. 10-0810. It holds 3 reactions and 2 genes.
The model file names no subsystems; reactions are grouped by the subsystem or pathway that their identifiers have in BiGG, VMH, KEGG or MetaCyc, so a group may be only a fragment of its pathway.
The model names genes by KEGG entries, such as lla:L176238. These are probably homologs, not this organism's own genes.

1. 5alpha-pregnane-3,20-dione:NADP+ 5-oxidoreductase (rxn01583_c), EC 1.3.1.22, 1.3.1.30
   5alpha-Pregnane-3,20-dione + NADP ⇌ Progesterone + NADPH + H+  (cytosol)
   Genes: lla:L176238

2. 5alpha-Dihydrodeoxycorticosterone:NADP+ 5-oxidoreductase (rxn14322_c), EC 1.3.1.30
   DOC + NADPH + H+ ⇌ Allopregnane-21-ol-3,20-dione + NADP  (cytosol)
   Genes: lla:L176238

3. Estrone 3-sulfate sulfohydrolase (rxn02798_c), EC 3.1.6.1, 3.1.6.2
   Estrone 3-sulfate + H2O → Estrone + Sulfate + H+  (cytosol)
   Genes: vir:X953_15095